Urea cycle in Streptococcus agalactiae MRI Z1 217
Subsystem of AGORA2 Streptococcus agalactiae MRI Z1 217, a genome-scale metabolic model of Streptococcus agalactiae MRI Z1 217, version 2.01. It holds 5 reactions and 4 genes.

reaction | equation | compartment | EC | gene rule | PMID
G5SADs: L-Glutamate 5-Semialdehyde Dehydratase (Spontaneous) | L-Glutamate 5-semialdehyde -> 1-Pyrroline-5-carboxylate + Water + proton | cytosol | - | - | -
GLYAMDTRc: Glycine Amidinotransferase, Cytosolic | L-arginine + Glycine <-> guanidinoacetic acid + Ornithine | cytosol | 2.1.4.1 | SAG0165_RS22485 or SAG0165_RS16500 | -
OCBT: ornithine carbamoyltransferase | Carbamoyl phosphate + Ornithine <-> L-citrulline + proton + hydrogenphosphate | cytosol | 2.1.3.3 | 1154880.3.1468_21.peg or 1154880.3.2126_21.peg | -
ORNDC: Ornithine Decarboxylase | proton + Ornithine -> Carbon dioxide + Putrescine | cytosol | 4.1.1.17 | - | -
SPMS: Spermidine Synthase | S-Adenosylmethioninamine + Putrescine -> 5-Methylthioadenosine + proton + Spermidine | cytosol | 2.5.1.16 | - | -

Genes: SAG0165_RS22485, SAG0165_RS16500, 1154880.3.1468_21.peg, 1154880.3.2126_21.peg